Cardiolipin Biosynthesis CL(a-13:0/18:0/22:0/23:0) (SMP0696923)

Organism: Rattus norvegicus
Category: Metabolite Pathway / Metabolic
Propagated by homology from SMP0239641

Description
Cardiolipin (CL) is an important component of the inner mitochondrial membrane where it constitutes about 20% of the total lipid composition. It is essential for the optimal function of numerous enzymes that are involved in mitochondrial energy metabolism (Wikipedia). Cardiolipin biosynthesis occurs mainly in the mitochondria, but there also exists an alternative synthesis route for CDP-diacylglycerol that takes place in the endoplasmic reticulum. This second route may supplement this pathway. All membrane-localized enzymes are coloured dark green in the image. First, dihydroxyacetone phosphate (or glycerone phosphate) from glycolysis is used by the cytosolic enzyme glycerol-3-phosphate dehydrogenase [NAD(+)] to synthesize sn-glycerol 3-phosphate. Second, the mitochondrial outer membrane enzyme glycerol-3-phosphate acyltransferase esterifies an acyl-group to the sn-1 position of sn-glycerol 3-phosphate to form 1-acyl-sn-glycerol 3-phosphate (lysophosphatidic acid or LPA). Third, the enzyme 1-acyl-sn-glycerol-3-phosphate acyltransferase converts LPA into phosphatidic acid (PA or 1,2-diacyl-sn-glycerol 3-phosphate) by esterifying an acyl-group to the sn-2 position of the glycerol backbone. PA is then transferred to the inner mitochondrial membrane to continue cardiolipin synthesis. Fourth, magnesium-dependent phosphatidate cytidylyltransferase catalyzes the conversion of PA into CDP-diacylglycerol. Fifth, CDP-diacylglycerol--glycerol-3-phosphate 3-phosphatidyltransferase synthesizes phosphatidylglycerophosphate (PGP). Sixth, phosphatidylglycerophosphatase and protein-tyrosine phosphatase dephosphorylates PGP to form phosphatidylglycerol (PG). Last, cardiolipin synthase catalyzes the synthesis of cardiolipin by transferring a phosphatidyl group from a second CDP-diacylglycerol to PG. It requires a divalent metal cation cofactor.

References
PMID 15057822, PMID 22673903, PMID 15489334, PMID 15632090